blankName (saracardoso/Metabolic_Models): Protein assembly
Organism: Homo sapiens
24 reactions and 13 genes.

reaction | equation | compartment | EC | gene rule | PMID
MAR05151 | 1827 ATP + 13 glycyl-tRNA(gly) + 1828 H2O + 63 L-alanyl-tRNA(ala) + 27 L-arginyl-tRNA(arg) + 17 L-asparaginyl-tRNA(asn) + 36 L-aspartyl-tRNA(asp) + 35 L-cysteinyl-tRNA(cys) + 20 L-glutaminyl-tRNA(gln) + 62 L-glutamyl-tRNA(glu) + 16 L-histidyl-tRNA(his) + 9 L-isoleucyl-tRNA(ile) + 64 L-leucyl-tRNA(leu) + 60 L-lysyl-tRNA(lys) + 7 L-methionyl-tRNA(met) + 35 L-phenylalanyl-tRNA(phe) + 24 L-prolyl-tRNA(pro) + 28 L-seryl-tRNA(ser) + 29 L-threonyl-tRNA(thr) + 2 L-tryptophanyl-tRNA(trp) + 19 L-tyrosyl-tRNA(tyr) + 43 L-valyl-tRNA(val) -> 1827 ADP + albumin + 2425 H+ + 1827 Pi + 63 tRNA(ala) + 27 tRNA(arg) + 17 tRNA(asn) + 36 tRNA(asp) + 35 tRNA(cys) + 20 tRNA(gln) + 62 tRNA(glu) + 13 tRNA(gly) + 16 tRNA(his) + 9 tRNA(ile) + 64 tRNA(leu) + 60 tRNA(lys) + 7 tRNA(met) + 35 tRNA(phe) + 24 tRNA(pro) + 28 tRNA(ser) + 29 tRNA(thr) + 2 tRNA(trp) + 19 tRNA(tyr) + 43 tRNA(val) | cytosol | - | ALB | - Closed in the default model.
MAR05152 | 1269 ATP + 16 glycyl-tRNA(gly) + 1270 H2O + 34 L-alanyl-tRNA(ala) + 16 L-arginyl-tRNA(arg) + 19 L-asparaginyl-tRNA(asn) + 25 L-aspartyl-tRNA(asp) + 3 L-cysteinyl-tRNA(cys) + 17 L-glutaminyl-tRNA(gln) + 29 L-glutamyl-tRNA(glu) + 9 L-histidyl-tRNA(his) + 20 L-isoleucyl-tRNA(ile) + 59 L-leucyl-tRNA(leu) + 26 L-lysyl-tRNA(lys) + 14 L-methionyl-tRNA(met) + 25 L-phenylalanyl-tRNA(phe) + 16 L-prolyl-tRNA(pro) + 30 L-seryl-tRNA(ser) + 29 L-threonyl-tRNA(thr) + 3 L-tryptophanyl-tRNA(trp) + 9 L-tyrosyl-tRNA(tyr) + 24 L-valyl-tRNA(val) -> 1269 ADP + antichymotrypsin + 1680 H+ + 1269 Pi + 34 tRNA(ala) + 16 tRNA(arg) + 19 tRNA(asn) + 25 tRNA(asp) + 3 tRNA(cys) + 17 tRNA(gln) + 29 tRNA(glu) + 16 tRNA(gly) + 9 tRNA(his) + 20 tRNA(ile) + 59 tRNA(leu) + 26 tRNA(lys) + 14 tRNA(met) + 25 tRNA(phe) + 16 tRNA(pro) + 30 tRNA(ser) + 29 tRNA(thr) + 3 tRNA(trp) + 9 tRNA(tyr) + 24 tRNA(val) | cytosol | - | SERPINA3 | - Closed in the default model.
MAR05153 | 1254 ATP + 24 glycyl-tRNA(gly) + 1255 H2O + 26 L-alanyl-tRNA(ala) + 7 L-arginyl-tRNA(arg) + 19 L-asparaginyl-tRNA(asn) + 24 L-aspartyl-tRNA(asp) + 3 L-cysteinyl-tRNA(cys) + 18 L-glutaminyl-tRNA(gln) + 32 L-glutamyl-tRNA(glu) + 13 L-histidyl-tRNA(his) + 20 L-isoleucyl-tRNA(ile) + 51 L-leucyl-tRNA(leu) + 34 L-lysyl-tRNA(lys) + 10 L-methionyl-tRNA(met) + 27 L-phenylalanyl-tRNA(phe) + 19 L-prolyl-tRNA(pro) + 25 L-seryl-tRNA(ser) + 30 L-threonyl-tRNA(thr) + 3 L-tryptophanyl-tRNA(trp) + 6 L-tyrosyl-tRNA(tyr) + 27 L-valyl-tRNA(val) -> 1254 ADP + antitrypsin + 1657 H+ + 1254 Pi + 26 tRNA(ala) + 7 tRNA(arg) + 19 tRNA(asn) + 24 tRNA(asp) + 3 tRNA(cys) + 18 tRNA(gln) + 32 tRNA(glu) + 24 tRNA(gly) + 13 tRNA(his) + 20 tRNA(ile) + 51 tRNA(leu) + 34 tRNA(lys) + 10 tRNA(met) + 27 tRNA(phe) + 19 tRNA(pro) + 25 tRNA(ser) + 30 tRNA(thr) + 3 tRNA(trp) + 6 tRNA(tyr) + 27 tRNA(val) | cytosol | - | SERPINA1 | - Closed in the default model.
MAR05154 | 13683 ATP + 207 glycyl-tRNA(gly) + 13684 H2O + 275 L-alanyl-tRNA(ala) + 150 L-arginyl-tRNA(arg) + 247 L-asparaginyl-tRNA(asn) + 233 L-aspartyl-tRNA(asp) + 25 L-cysteinyl-tRNA(cys) + 230 L-glutaminyl-tRNA(gln) + 298 L-glutamyl-tRNA(glu) + 115 L-histidyl-tRNA(his) + 285 L-isoleucyl-tRNA(ile) + 533 L-leucyl-tRNA(leu) + 357 L-lysyl-tRNA(lys) + 79 L-methionyl-tRNA(met) + 224 L-phenylalanyl-tRNA(phe) + 171 L-prolyl-tRNA(pro) + 392 L-seryl-tRNA(ser) + 300 L-threonyl-tRNA(thr) + 37 L-tryptophanyl-tRNA(trp) + 151 L-tyrosyl-tRNA(tyr) + 252 L-valyl-tRNA(val) -> 13683 ADP + apoB100 + 18220 H+ + 13683 Pi + 275 tRNA(ala) + 150 tRNA(arg) + 247 tRNA(asn) + 233 tRNA(asp) + 25 tRNA(cys) + 230 tRNA(gln) + 298 tRNA(glu) + 207 tRNA(gly) + 115 tRNA(his) + 285 tRNA(ile) + 533 tRNA(leu) + 357 tRNA(lys) + 79 tRNA(met) + 224 tRNA(phe) + 171 tRNA(pro) + 392 tRNA(ser) + 300 tRNA(thr) + 37 tRNA(trp) + 151 tRNA(tyr) + 252 tRNA(val) | cytosol | - | APOB | - Closed in the default model.
MAR05155 | 372 ATP + 6 glycyl-tRNA(gly) + 373 H2O + 11 L-alanyl-tRNA(ala) + 9 L-arginyl-tRNA(arg) + L-asparaginyl-tRNA(asn) + 8 L-aspartyl-tRNA(asp) + 2 L-cysteinyl-tRNA(cys) + 7 L-glutaminyl-tRNA(gln) + 5 L-glutamyl-tRNA(glu) + L-histidyl-tRNA(his) + 4 L-isoleucyl-tRNA(ile) + 20 L-leucyl-tRNA(leu) + 4 L-lysyl-tRNA(lys) + 5 L-methionyl-tRNA(met) + 3 L-phenylalanyl-tRNA(phe) + 9 L-prolyl-tRNA(pro) + 8 L-seryl-tRNA(ser) + 6 L-threonyl-tRNA(thr) + 4 L-tyrosyl-tRNA(tyr) + 11 L-valyl-tRNA(val) -> 372 ADP + apo-[ACP] + 496 H+ + 372 Pi + 11 tRNA(ala) + 9 tRNA(arg) + tRNA(asn) + 8 tRNA(asp) + 2 tRNA(cys) + 7 tRNA(gln) + 5 tRNA(glu) + 6 tRNA(gly) + tRNA(his) + 4 tRNA(ile) + 20 tRNA(leu) + 4 tRNA(lys) + 5 tRNA(met) + 3 tRNA(phe) + 9 tRNA(pro) + 8 tRNA(ser) + 6 tRNA(thr) + 4 tRNA(tyr) + 11 tRNA(val) | cytosol | - | - | - Closed in the default model.
MAR05156 | 261 ATP + 3 glycyl-tRNA(gly) + 262 H2O + 3 L-alanyl-tRNA(ala) + L-arginyl-tRNA(arg) + L-asparaginyl-tRNA(asn) + 13 L-aspartyl-tRNA(asp) + L-cysteinyl-tRNA(cys) + 3 L-glutaminyl-tRNA(gln) + 9 L-glutamyl-tRNA(glu) + L-histidyl-tRNA(his) + 8 L-isoleucyl-tRNA(ile) + 10 L-leucyl-tRNA(leu) + 7 L-lysyl-tRNA(lys) + 5 L-methionyl-tRNA(met) + 3 L-phenylalanyl-tRNA(phe) + 5 L-prolyl-tRNA(pro) + 3 L-seryl-tRNA(ser) + L-threonyl-tRNA(thr) + 4 L-tyrosyl-tRNA(tyr) + 6 L-valyl-tRNA(val) -> 261 ADP + 334 H+ + mitoApo-[ACP] + 261 Pi + 3 tRNA(ala) + tRNA(arg) + tRNA(asn) + 13 tRNA(asp) + tRNA(cys) + 3 tRNA(gln) + 9 tRNA(glu) + 3 tRNA(gly) + tRNA(his) + 8 tRNA(ile) + 10 tRNA(leu) + 7 tRNA(lys) + 5 tRNA(met) + 3 tRNA(phe) + 5 tRNA(pro) + 3 tRNA(ser) + tRNA(thr) + 4 tRNA(tyr) + 6 tRNA(val) | cytosol | - | - | - Closed in the default model.
MAR05157 | 249 ATP + 3 glycyl-tRNA(gly) + 250 H2O + 5 L-alanyl-tRNA(ala) + 4 L-arginyl-tRNA(arg) + L-asparaginyl-tRNA(asn) + 4 L-aspartyl-tRNA(asp) + 3 L-glutaminyl-tRNA(gln) + 8 L-glutamyl-tRNA(glu) + 4 L-isoleucyl-tRNA(ile) + 12 L-leucyl-tRNA(leu) + 9 L-lysyl-tRNA(lys) + 2 L-methionyl-tRNA(met) + 4 L-phenylalanyl-tRNA(phe) + 4 L-prolyl-tRNA(pro) + 9 L-seryl-tRNA(ser) + 3 L-threonyl-tRNA(thr) + L-tryptophanyl-tRNA(trp) + 7 L-valyl-tRNA(val) -> 249 ADP + apoC1 + 333 H+ + 249 Pi + 5 tRNA(ala) + 4 tRNA(arg) + tRNA(asn) + 4 tRNA(asp) + 3 tRNA(gln) + 8 tRNA(glu) + 3 tRNA(gly) + 4 tRNA(ile) + 12 tRNA(leu) + 9 tRNA(lys) + 2 tRNA(met) + 4 tRNA(phe) + 4 tRNA(pro) + 9 tRNA(ser) + 3 tRNA(thr) + tRNA(trp) + 7 tRNA(val) | cytosol | - | APOC1 | -
MAR05158 | 303 ATP + 5 glycyl-tRNA(gly) + 304 H2O + 7 L-alanyl-tRNA(ala) + 2 L-arginyl-tRNA(arg) + L-asparaginyl-tRNA(asn) + 4 L-aspartyl-tRNA(asp) + 8 L-glutaminyl-tRNA(gln) + 8 L-glutamyl-tRNA(glu) + L-isoleucyl-tRNA(ile) + 15 L-leucyl-tRNA(leu) + 6 L-lysyl-tRNA(lys) + 3 L-methionyl-tRNA(met) + 4 L-phenylalanyl-tRNA(phe) + 5 L-prolyl-tRNA(pro) + 9 L-seryl-tRNA(ser) + 10 L-threonyl-tRNA(thr) + L-tryptophanyl-tRNA(trp) + 5 L-tyrosyl-tRNA(tyr) + 7 L-valyl-tRNA(val) -> 303 ADP + apoC2 + 400 H+ + 303 Pi + 7 tRNA(ala) + 2 tRNA(arg) + tRNA(asn) + 4 tRNA(asp) + 8 tRNA(gln) + 8 tRNA(glu) + 5 tRNA(gly) + tRNA(ile) + 15 tRNA(leu) + 6 tRNA(lys) + 3 tRNA(met) + 4 tRNA(phe) + 5 tRNA(pro) + 9 tRNA(ser) + 10 tRNA(thr) + tRNA(trp) + 5 tRNA(tyr) + 7 tRNA(val) | cytosol | - | APOC2 | - Closed in the default model.
MAR05159 | 297 ATP + 3 glycyl-tRNA(gly) + 298 H2O + 15 L-alanyl-tRNA(ala) + 4 L-arginyl-tRNA(arg) + 7 L-aspartyl-tRNA(asp) + 6 L-glutaminyl-tRNA(gln) + 5 L-glutamyl-tRNA(glu) + L-histidyl-tRNA(his) + 11 L-leucyl-tRNA(leu) + 6 L-lysyl-tRNA(lys) + 3 L-methionyl-tRNA(met) + 4 L-phenylalanyl-tRNA(phe) + 3 L-prolyl-tRNA(pro) + 12 L-seryl-tRNA(ser) + 5 L-threonyl-tRNA(thr) + 3 L-tryptophanyl-tRNA(trp) + 2 L-tyrosyl-tRNA(tyr) + 9 L-valyl-tRNA(val) -> 297 ADP + apoC3 + 394 H+ + 297 Pi + 15 tRNA(ala) + 4 tRNA(arg) + 7 tRNA(asp) + 6 tRNA(gln) + 5 tRNA(glu) + 3 tRNA(gly) + tRNA(his) + 11 tRNA(leu) + 6 tRNA(lys) + 3 tRNA(met) + 4 tRNA(phe) + 3 tRNA(pro) + 12 tRNA(ser) + 5 tRNA(thr) + 3 tRNA(trp) + 2 tRNA(tyr) + 9 tRNA(val) | cytosol | - | APOC3 | - Closed in the default model.
MAR05160 | 8022 ATP + 262 glycyl-tRNA(gly) + 8023 H2O + 134 L-alanyl-tRNA(ala) + 134 L-arginyl-tRNA(arg) + 138 L-asparaginyl-tRNA(asn) + 176 L-aspartyl-tRNA(asp) + 48 L-cysteinyl-tRNA(cys) + 110 L-glutaminyl-tRNA(gln) + 186 L-glutamyl-tRNA(glu) + 62 L-histidyl-tRNA(his) + 104 L-isoleucyl-tRNA(ile) + 166 L-leucyl-tRNA(leu) + 154 L-lysyl-tRNA(lys) + 48 L-methionyl-tRNA(met) + 98 L-phenylalanyl-tRNA(phe) + 114 L-prolyl-tRNA(pro) + 278 L-seryl-tRNA(ser) + 182 L-threonyl-tRNA(thr) + 60 L-tryptophanyl-tRNA(trp) + 98 L-tyrosyl-tRNA(tyr) + 122 L-valyl-tRNA(val) -> 8022 ADP + fibrinogen + 10622 H+ + 8022 Pi + 134 tRNA(ala) + 134 tRNA(arg) + 138 tRNA(asn) + 176 tRNA(asp) + 48 tRNA(cys) + 110 tRNA(gln) + 186 tRNA(glu) + 262 tRNA(gly) + 62 tRNA(his) + 104 tRNA(ile) + 166 tRNA(leu) + 154 tRNA(lys) + 48 tRNA(met) + 98 tRNA(phe) + 114 tRNA(pro) + 278 tRNA(ser) + 182 tRNA(thr) + 60 tRNA(trp) + 98 tRNA(tyr) + 122 tRNA(val) | cytosol | - | FGA | - Closed in the default model.
MAR05161 | 1218 ATP + 31 glycyl-tRNA(gly) + 1219 H2O + 30 L-alanyl-tRNA(ala) + 9 L-arginyl-tRNA(arg) + 21 L-asparaginyl-tRNA(asn) + 25 L-aspartyl-tRNA(asp) + 12 L-cysteinyl-tRNA(cys) + 17 L-glutaminyl-tRNA(gln) + 25 L-glutamyl-tRNA(glu) + 13 L-histidyl-tRNA(his) + 18 L-isoleucyl-tRNA(ile) + 31 L-leucyl-tRNA(leu) + 35 L-lysyl-tRNA(lys) + 5 L-methionyl-tRNA(met) + 8 L-phenylalanyl-tRNA(phe) + 21 L-prolyl-tRNA(pro) + 18 L-seryl-tRNA(ser) + 22 L-threonyl-tRNA(thr) + 8 L-tryptophanyl-tRNA(trp) + 21 L-tyrosyl-tRNA(tyr) + 36 L-valyl-tRNA(val) -> 1218 ADP + 1618 H+ + haptoglobin + 1218 Pi + 30 tRNA(ala) + 9 tRNA(arg) + 21 tRNA(asn) + 25 tRNA(asp) + 12 tRNA(cys) + 17 tRNA(gln) + 25 tRNA(glu) + 31 tRNA(gly) + 13 tRNA(his) + 18 tRNA(ile) + 31 tRNA(leu) + 35 tRNA(lys) + 5 tRNA(met) + 8 tRNA(phe) + 21 tRNA(pro) + 18 tRNA(ser) + 22 tRNA(thr) + 8 tRNA(trp) + 21 tRNA(tyr) + 36 tRNA(val) | cytosol | - | - | - Closed in the default model.
MAR05162 | 2430 ATP + 62 glycyl-tRNA(gly) + 2431 H2O + 37 L-alanyl-tRNA(ala) + 42 L-arginyl-tRNA(arg) + 40 L-asparaginyl-tRNA(asn) + 36 L-aspartyl-tRNA(asp) + 48 L-cysteinyl-tRNA(cys) + 31 L-glutaminyl-tRNA(gln) + 56 L-glutamyl-tRNA(glu) + 24 L-histidyl-tRNA(his) + 22 L-isoleucyl-tRNA(ile) + 48 L-leucyl-tRNA(leu) + 49 L-lysyl-tRNA(lys) + 11 L-methionyl-tRNA(met) + 21 L-phenylalanyl-tRNA(phe) + 69 L-prolyl-tRNA(pro) + 56 L-seryl-tRNA(ser) + 61 L-threonyl-tRNA(thr) + 19 L-tryptophanyl-tRNA(trp) + 30 L-tyrosyl-tRNA(tyr) + 48 L-valyl-tRNA(val) -> 2430 ADP + 3239 H+ + 2430 Pi + plasminogen + 37 tRNA(ala) + 42 tRNA(arg) + 40 tRNA(asn) + 36 tRNA(asp) + 48 tRNA(cys) + 31 tRNA(gln) + 56 tRNA(glu) + 62 tRNA(gly) + 24 tRNA(his) + 22 tRNA(ile) + 48 tRNA(leu) + 49 tRNA(lys) + 11 tRNA(met) + 21 tRNA(phe) + 69 tRNA(pro) + 56 tRNA(ser) + 61 tRNA(thr) + 19 tRNA(trp) + 30 tRNA(tyr) + 48 tRNA(val) | cytosol | - | PLG | - Closed in the default model.
MAR05163 | 1866 ATP + 49 glycyl-tRNA(gly) + 1867 H2O + 42 L-alanyl-tRNA(ala) + 44 L-arginyl-tRNA(arg) + 25 L-asparaginyl-tRNA(asn) + 35 L-aspartyl-tRNA(asp) + 26 L-cysteinyl-tRNA(cys) + 26 L-glutaminyl-tRNA(gln) + 51 L-glutamyl-tRNA(glu) + 13 L-histidyl-tRNA(his) + 22 L-isoleucyl-tRNA(ile) + 51 L-leucyl-tRNA(leu) + 29 L-lysyl-tRNA(lys) + 9 L-methionyl-tRNA(met) + 21 L-phenylalanyl-tRNA(phe) + 33 L-prolyl-tRNA(pro) + 38 L-seryl-tRNA(ser) + 36 L-threonyl-tRNA(thr) + 14 L-tryptophanyl-tRNA(trp) + 21 L-tyrosyl-tRNA(tyr) + 37 L-valyl-tRNA(val) -> 1866 ADP + 2475 H+ + 1866 Pi + prothrombin + 42 tRNA(ala) + 44 tRNA(arg) + 25 tRNA(asn) + 35 tRNA(asp) + 26 tRNA(cys) + 26 tRNA(gln) + 51 tRNA(glu) + 49 tRNA(gly) + 13 tRNA(his) + 22 tRNA(ile) + 51 tRNA(leu) + 29 tRNA(lys) + 9 tRNA(met) + 21 tRNA(phe) + 33 tRNA(pro) + 38 tRNA(ser) + 36 tRNA(thr) + 14 tRNA(trp) + 21 tRNA(tyr) + 37 tRNA(val) | cytosol | - | F2 | - Closed in the default model.
MAR05164 | 2094 ATP + 52 glycyl-tRNA(gly) + 2095 H2O + 61 L-alanyl-tRNA(ala) + 27 L-arginyl-tRNA(arg) + 34 L-asparaginyl-tRNA(asn) + 45 L-aspartyl-tRNA(asp) + 40 L-cysteinyl-tRNA(cys) + 17 L-glutaminyl-tRNA(gln) + 42 L-glutamyl-tRNA(glu) + 19 L-histidyl-tRNA(his) + 15 L-isoleucyl-tRNA(ile) + 65 L-leucyl-tRNA(leu) + 58 L-lysyl-tRNA(lys) + 10 L-methionyl-tRNA(met) + 28 L-phenylalanyl-tRNA(phe) + 32 L-prolyl-tRNA(pro) + 41 L-seryl-tRNA(ser) + 30 L-threonyl-tRNA(thr) + 8 L-tryptophanyl-tRNA(trp) + 26 L-tyrosyl-tRNA(tyr) + 48 L-valyl-tRNA(val) -> MAM00186c + 2094 ADP + 2790 H+ + 2094 Pi + 61 tRNA(ala) + 27 tRNA(arg) + 34 tRNA(asn) + 45 tRNA(asp) + 40 tRNA(cys) + 17 tRNA(gln) + 42 tRNA(glu) + 52 tRNA(gly) + 19 tRNA(his) + 15 tRNA(ile) + 65 tRNA(leu) + 58 tRNA(lys) + 10 tRNA(met) + 28 tRNA(phe) + 32 tRNA(pro) + 41 tRNA(ser) + 30 tRNA(thr) + 8 tRNA(trp) + 26 tRNA(tyr) + 48 tRNA(val) | cytosol | - | TFRC | - Closed in the default model.
MAR05165 | 951 ATP + 18 glycyl-tRNA(gly) + 952 H2O + 39 L-alanyl-tRNA(ala) + 34 L-arginyl-tRNA(arg) + L-asparaginyl-tRNA(asn) + 11 L-aspartyl-tRNA(asp) + 2 L-cysteinyl-tRNA(cys) + 32 L-glutaminyl-tRNA(gln) + 40 L-glutamyl-tRNA(glu) + 2 L-histidyl-tRNA(his) + 2 L-isoleucyl-tRNA(ile) + 41 L-leucyl-tRNA(leu) + 13 L-lysyl-tRNA(lys) + 8 L-methionyl-tRNA(met) + 4 L-phenylalanyl-tRNA(phe) + 8 L-prolyl-tRNA(pro) + 14 L-seryl-tRNA(ser) + 12 L-threonyl-tRNA(thr) + 8 L-tryptophanyl-tRNA(trp) + 4 L-tyrosyl-tRNA(tyr) + 24 L-valyl-tRNA(val) -> 951 ADP + apoE + 1264 H+ + 951 Pi + 39 tRNA(ala) + 34 tRNA(arg) + tRNA(asn) + 11 tRNA(asp) + 2 tRNA(cys) + 32 tRNA(gln) + 40 tRNA(glu) + 18 tRNA(gly) + 2 tRNA(his) + 2 tRNA(ile) + 41 tRNA(leu) + 13 tRNA(lys) + 8 tRNA(met) + 4 tRNA(phe) + 8 tRNA(pro) + 14 tRNA(ser) + 12 tRNA(thr) + 8 tRNA(trp) + 4 tRNA(tyr) + 24 tRNA(val) | cytosol | - | APOE | -
MAR05166 | 801 ATP + 11 glycyl-tRNA(gly) + 802 H2O + 23 L-alanyl-tRNA(ala) + 17 L-arginyl-tRNA(arg) + 5 L-asparaginyl-tRNA(asn) + 16 L-aspartyl-tRNA(asp) + 19 L-glutaminyl-tRNA(gln) + 30 L-glutamyl-tRNA(glu) + 6 L-histidyl-tRNA(his) + 41 L-leucyl-tRNA(leu) + 22 L-lysyl-tRNA(lys) + 4 L-methionyl-tRNA(met) + 8 L-phenylalanyl-tRNA(phe) + 10 L-prolyl-tRNA(pro) + 16 L-seryl-tRNA(ser) + 12 L-threonyl-tRNA(thr) + 5 L-tryptophanyl-tRNA(trp) + 7 L-tyrosyl-tRNA(tyr) + 15 L-valyl-tRNA(val) -> 801 ADP + apoA1 + 1061 H+ + 801 Pi + 23 tRNA(ala) + 17 tRNA(arg) + 5 tRNA(asn) + 16 tRNA(asp) + 19 tRNA(gln) + 30 tRNA(glu) + 11 tRNA(gly) + 6 tRNA(his) + 41 tRNA(leu) + 22 tRNA(lys) + 4 tRNA(met) + 8 tRNA(phe) + 10 tRNA(pro) + 16 tRNA(ser) + 12 tRNA(thr) + 5 tRNA(trp) + 7 tRNA(tyr) + 15 tRNA(val) | cytosol | 3.4.24.19 | BMP1 | - Closed in the default model.
MAR05167 | 315 ATP + 5 glycyl-tRNA(gly) + 316 H2O + 8 L-alanyl-tRNA(ala) + 3 L-asparaginyl-tRNA(asn) + 7 L-aspartyl-tRNA(asp) + 5 L-cysteinyl-tRNA(cys) + 5 L-glutaminyl-tRNA(gln) + 10 L-glutamyl-tRNA(glu) + L-histidyl-tRNA(his) + 4 L-isoleucyl-tRNA(ile) + 6 L-leucyl-tRNA(leu) + 12 L-lysyl-tRNA(lys) + 3 L-methionyl-tRNA(met) + 9 L-phenylalanyl-tRNA(phe) + 3 L-prolyl-tRNA(pro) + 7 L-seryl-tRNA(ser) + 4 L-threonyl-tRNA(thr) + L-tryptophanyl-tRNA(trp) + L-tyrosyl-tRNA(tyr) + 11 L-valyl-tRNA(val) -> 315 ADP + 415 H+ + 315 Pi + thioredoxin + 8 tRNA(ala) + 3 tRNA(asn) + 7 tRNA(asp) + 5 tRNA(cys) + 5 tRNA(gln) + 10 tRNA(glu) + 5 tRNA(gly) + tRNA(his) + 4 tRNA(ile) + 6 tRNA(leu) + 12 tRNA(lys) + 3 tRNA(met) + 9 tRNA(phe) + 3 tRNA(pro) + 7 tRNA(ser) + 4 tRNA(thr) + tRNA(trp) + tRNA(tyr) + 11 tRNA(val) | cytosol | - | - | 14702039, 15164053, 16097034, 1874447, 1998498, 2176490, 2785919, 3170595 Closed in the default model.
MAR05168 | 498 ATP + 10 glycyl-tRNA(gly) + 499 H2O + 11 L-alanyl-tRNA(ala) + 9 L-arginyl-tRNA(arg) + 4 L-asparaginyl-tRNA(asn) + 12 L-aspartyl-tRNA(asp) + 3 L-cysteinyl-tRNA(cys) + 10 L-glutaminyl-tRNA(gln) + 6 L-glutamyl-tRNA(glu) + 3 L-histidyl-tRNA(his) + 9 L-isoleucyl-tRNA(ile) + 15 L-leucyl-tRNA(leu) + 11 L-lysyl-tRNA(lys) + 4 L-methionyl-tRNA(met) + 6 L-phenylalanyl-tRNA(phe) + 12 L-prolyl-tRNA(pro) + 8 L-seryl-tRNA(ser) + 12 L-threonyl-tRNA(thr) + 2 L-tryptophanyl-tRNA(trp) + 2 L-tyrosyl-tRNA(tyr) + 17 L-valyl-tRNA(val) -> 498 ADP + 666 H+ + mitothioredoxin + 498 Pi + 11 tRNA(ala) + 9 tRNA(arg) + 4 tRNA(asn) + 12 tRNA(asp) + 3 tRNA(cys) + 10 tRNA(gln) + 6 tRNA(glu) + 10 tRNA(gly) + 3 tRNA(his) + 9 tRNA(ile) + 15 tRNA(leu) + 11 tRNA(lys) + 4 tRNA(met) + 6 tRNA(phe) + 12 tRNA(pro) + 8 tRNA(ser) + 12 tRNA(thr) + 2 tRNA(trp) + 2 tRNA(tyr) + 17 tRNA(val) | cytosol | - | - | 10591208, 12032145, 12080052, 15461802, 15489334, 16195549 Closed in the default model.
MAR05169 | 855 ATP + 21 glycyl-tRNA(gly) + 856 H2O + 21 L-alanyl-tRNA(ala) + 20 L-arginyl-tRNA(arg) + 11 L-asparaginyl-tRNA(asn) + 10 L-aspartyl-tRNA(asp) + 5 L-cysteinyl-tRNA(cys) + 17 L-glutaminyl-tRNA(gln) + 22 L-glutamyl-tRNA(glu) + 6 L-histidyl-tRNA(his) + 10 L-isoleucyl-tRNA(ile) + 31 L-leucyl-tRNA(leu) + 19 L-lysyl-tRNA(lys) + 12 L-methionyl-tRNA(met) + 6 L-phenylalanyl-tRNA(phe) + 12 L-prolyl-tRNA(pro) + 20 L-seryl-tRNA(ser) + 12 L-threonyl-tRNA(thr) + 5 L-tryptophanyl-tRNA(trp) + 4 L-tyrosyl-tRNA(tyr) + 21 L-valyl-tRNA(val) -> 855 ADP + 1147 H+ + 855 Pi + STAR + 21 tRNA(ala) + 20 tRNA(arg) + 11 tRNA(asn) + 10 tRNA(asp) + 5 tRNA(cys) + 17 tRNA(gln) + 22 tRNA(glu) + 21 tRNA(gly) + 6 tRNA(his) + 10 tRNA(ile) + 31 tRNA(leu) + 19 tRNA(lys) + 12 tRNA(met) + 6 tRNA(phe) + 12 tRNA(pro) + 20 tRNA(ser) + 12 tRNA(thr) + 5 tRNA(trp) + 4 tRNA(tyr) + 21 tRNA(val) | cytosol | - | - | - Closed in the default model.
MAR05170 | 579 ATP + 13 glycyl-tRNA(gly) + 580 H2O + 10 L-alanyl-tRNA(ala) + 4 L-arginyl-tRNA(arg) + 3 L-asparaginyl-tRNA(asn) + 9 L-aspartyl-tRNA(asp) + 8 L-cysteinyl-tRNA(cys) + 4 L-glutaminyl-tRNA(gln) + 11 L-glutamyl-tRNA(glu) + 3 L-histidyl-tRNA(his) + 12 L-isoleucyl-tRNA(ile) + 28 L-leucyl-tRNA(leu) + 11 L-lysyl-tRNA(lys) + 4 L-methionyl-tRNA(met) + 5 L-phenylalanyl-tRNA(phe) + 19 L-prolyl-tRNA(pro) + 20 L-seryl-tRNA(ser) + 10 L-threonyl-tRNA(thr) + 3 L-tryptophanyl-tRNA(trp) + 4 L-tyrosyl-tRNA(tyr) + 12 L-valyl-tRNA(val) -> 579 ADP + GM2A + 767 H+ + 579 Pi + 10 tRNA(ala) + 4 tRNA(arg) + 3 tRNA(asn) + 9 tRNA(asp) + 8 tRNA(cys) + 4 tRNA(gln) + 11 tRNA(glu) + 13 tRNA(gly) + 3 tRNA(his) + 12 tRNA(ile) + 28 tRNA(leu) + 11 tRNA(lys) + 4 tRNA(met) + 5 tRNA(phe) + 19 tRNA(pro) + 20 tRNA(ser) + 10 tRNA(thr) + 3 tRNA(trp) + 4 tRNA(tyr) + 12 tRNA(val) | cytosol | - | - | - Closed in the default model.
MAR05171 | 975 ATP + 28 glycyl-tRNA(gly) + 976 H2O + 38 L-alanyl-tRNA(ala) + 23 L-arginyl-tRNA(arg) + 5 L-asparaginyl-tRNA(asn) + 14 L-aspartyl-tRNA(asp) + 6 L-cysteinyl-tRNA(cys) + 7 L-glutaminyl-tRNA(gln) + 15 L-glutamyl-tRNA(glu) + 10 L-histidyl-tRNA(his) + 6 L-isoleucyl-tRNA(ile) + 37 L-leucyl-tRNA(leu) + 14 L-lysyl-tRNA(lys) + 14 L-methionyl-tRNA(met) + 10 L-phenylalanyl-tRNA(phe) + 26 L-prolyl-tRNA(pro) + 25 L-seryl-tRNA(ser) + 10 L-threonyl-tRNA(thr) + 3 L-tryptophanyl-tRNA(trp) + 14 L-tyrosyl-tRNA(tyr) + 20 L-valyl-tRNA(val) -> 975 ADP + apocytochrome-C + 1308 H+ + 975 Pi + 38 tRNA(ala) + 23 tRNA(arg) + 5 tRNA(asn) + 14 tRNA(asp) + 6 tRNA(cys) + 7 tRNA(gln) + 15 tRNA(glu) + 28 tRNA(gly) + 10 tRNA(his) + 6 tRNA(ile) + 37 tRNA(leu) + 14 tRNA(lys) + 14 tRNA(met) + 10 tRNA(phe) + 26 tRNA(pro) + 25 tRNA(ser) + 10 tRNA(thr) + 3 tRNA(trp) + 14 tRNA(tyr) + 20 tRNA(val) | cytosol | - | - | - Closed in the default model.
MAR05172 | 1050 ATP + 18 glycyl-tRNA(gly) + 1051 H2O + 22 L-alanyl-tRNA(ala) + 12 L-arginyl-tRNA(arg) + 12 L-asparaginyl-tRNA(asn) + 26 L-aspartyl-tRNA(asp) + 6 L-cysteinyl-tRNA(cys) + 14 L-glutaminyl-tRNA(gln) + 15 L-glutamyl-tRNA(glu) + 9 L-histidyl-tRNA(his) + 12 L-isoleucyl-tRNA(ile) + 39 L-leucyl-tRNA(leu) + 18 L-lysyl-tRNA(lys) + 8 L-methionyl-tRNA(met) + 20 L-phenylalanyl-tRNA(phe) + 15 L-prolyl-tRNA(pro) + 31 L-seryl-tRNA(ser) + 25 L-threonyl-tRNA(thr) + 7 L-tryptophanyl-tRNA(trp) + 13 L-tyrosyl-tRNA(tyr) + 28 L-valyl-tRNA(val) -> 1050 ADP + glycogenin + 1389 H+ + 1050 Pi + 22 tRNA(ala) + 12 tRNA(arg) + 12 tRNA(asn) + 26 tRNA(asp) + 6 tRNA(cys) + 14 tRNA(gln) + 15 tRNA(glu) + 18 tRNA(gly) + 9 tRNA(his) + 12 tRNA(ile) + 39 tRNA(leu) + 18 tRNA(lys) + 8 tRNA(met) + 20 tRNA(phe) + 15 tRNA(pro) + 31 tRNA(ser) + 25 tRNA(thr) + 7 tRNA(trp) + 13 tRNA(tyr) + 28 tRNA(val) | cytosol | - | - | 10395894, 10721716, 15489334, 8602861, 8661012 Closed in the default model.
MAR05174 | 1425 ATP + 32 glycyl-tRNA(gly) + 1426 H2O + 34 L-alanyl-tRNA(ala) + 22 L-arginyl-tRNA(arg) + 20 L-asparaginyl-tRNA(asn) + 22 L-aspartyl-tRNA(asp) + 10 L-cysteinyl-tRNA(cys) + 13 L-glutaminyl-tRNA(gln) + 31 L-glutamyl-tRNA(glu) + 16 L-histidyl-tRNA(his) + 25 L-isoleucyl-tRNA(ile) + 38 L-leucyl-tRNA(leu) + 35 L-lysyl-tRNA(lys) + 7 L-methionyl-tRNA(met) + 21 L-phenylalanyl-tRNA(phe) + 20 L-prolyl-tRNA(pro) + 43 L-seryl-tRNA(ser) + 25 L-threonyl-tRNA(thr) + 9 L-tryptophanyl-tRNA(trp) + 17 L-tyrosyl-tRNA(tyr) + 35 L-valyl-tRNA(val) -> 1425 ADP + 1904 H+ + LPL + 1425 Pi + 34 tRNA(ala) + 22 tRNA(arg) + 20 tRNA(asn) + 22 tRNA(asp) + 10 tRNA(cys) + 13 tRNA(gln) + 31 tRNA(glu) + 32 tRNA(gly) + 16 tRNA(his) + 25 tRNA(ile) + 38 tRNA(leu) + 35 tRNA(lys) + 7 tRNA(met) + 21 tRNA(phe) + 20 tRNA(pro) + 43 tRNA(ser) + 25 tRNA(thr) + 9 tRNA(trp) + 17 tRNA(tyr) + 35 tRNA(val) | cytosol | - | - | - Closed in the default model.
PROTEIN_BS | 0.6 alanine + 0.377 arginine + 0.2881 asparagine + 0.359 aspartate + 0.145 cysteine + 0.386 glutamate + 0.322 glutamine + 0.538 glycine + 0.143 histidine + 0.324 isoleucine + 0.564 leucine + 0.57 lysine + 0.138 methionine + 0.219 phenylalanine + 0.313 proline + 0.43 serine + 0.386 threonine + 0.044 tryptophan + 0.182 tyrosine + 0.416 valine -> [protein] | cytosol | - | - | - Closed in the default model.